One subsystem of ecModel_batch (SysBioChalmers/EnzymeConstrained_humanModels), a genome-scale metabolic model of Homo sapiens: 14 reactions and 12 genes.

reaction | equation | compartment | EC | gene rule | PMID
(No1) | crotonyl-CoA [mitochondria] + H2O [mitochondria] + 4.9017e-08 prot_P30084 [extracellular] + 4.9017e-08 prot_P40939 [extracellular] + 4.9017e-08 prot_Q08426 [extracellular] → (S)-3-hydroxybutyryl-CoA [mitochondria] | several | - | HADHA and EHHADH and ECHS1 | -
(No1) | (S)-3-hydroxybutyryl-CoA [mitochondria] + NAD+ [mitochondria] + 1.5288e-07 prot_P40939 [extracellular] + 1.5288e-07 prot_Q16836 [extracellular] + 1.5288e-07 prot_Q99714 [extracellular] → acetoacetyl-CoA [mitochondria] + H+ [mitochondria] + NADH [mitochondria] | several | - | HSD17B10 and HADHA and HADH | -
(No1) | acetoacetyl-CoA [mitochondria] + CoA [mitochondria] + 9.4162e-06 prot_P24752 [extracellular] → 2 acetyl-CoA [mitochondria] | several | - | ACAT1 | -
(reversible) (No1) | 2 acetyl-CoA [mitochondria] + 3.0864e-07 prot_P24752 [extracellular] → acetoacetyl-CoA [mitochondria] + CoA [mitochondria] | several | - | ACAT1 | -
(arm) | H2O + indole-3-acetaldehyde + NAD+ → pmet_HMR_8563 | mitochondria | - | ALDH2 or ALDH1B1 or ALDH7A1 | -
(No1) | 2.4582e-05 prot_P05091 [extracellular] + pmet_HMR_8563 [mitochondria] → 2 H+ [mitochondria] + indoleacetate [mitochondria] + NADH [mitochondria] | several | - | ALDH2 | -
(No2) | 2.4582e-05 prot_P30837 [extracellular] + pmet_HMR_8563 [mitochondria] → 2 H+ [mitochondria] + indoleacetate [mitochondria] + NADH [mitochondria] | several | - | ALDH1B1 | -
(No3) | 2.4582e-05 prot_P49419 [extracellular] + pmet_HMR_8563 [mitochondria] → 2 H+ [mitochondria] + indoleacetate [mitochondria] + NADH [mitochondria] | several | - | ALDH7A1 | -
(arm) | AKG + kynurenine → pmet_HMR_8564 | cytosol | - | KYAT3 or KYAT1 | -
(No1) | 6.3131e-07 prot_Q6YP21 [extracellular] + pmet_HMR_8564 [cytosol] → 4-(2-aminophenyl)-2,4-dioxobutanoate [cytosol] + glutamate [cytosol] | several | - | KYAT3 | -
(No2) | 6.3131e-07 prot_Q16773 [extracellular] + pmet_HMR_8564 [cytosol] → 4-(2-aminophenyl)-2,4-dioxobutanoate [cytosol] + glutamate [cytosol] | several | - | KYAT1 | -
RE2426 | H2O + melatonin → 6-hydroxymelatonin + 2 H+ | cytosol | 3.4.21.59 | - | -
RE2426C (reversible) | 6-hydroxymelatonin + 2 H+ → H2O + melatonin | cytosol | 3.4.21.59 | - | -
(No1) | H+ [cytosol] + melatonin [cytosol] + NADPH [cytosol] + O2 [cytosol] + 2.1786e-05 prot_Q16678 [extracellular] → 6-hydroxymelatonin [cytosol] + H2O [cytosol] + NADP+ [cytosol] | several | - | CYP1B1 | -

Genes: HADHA, EHHADH, ECHS1, HSD17B10, HADH, ACAT1, ALDH2, ALDH1B1, ALDH7A1, KYAT3, KYAT1, CYP1B1

Subsystem: Tryptophan metabolism